One subsystem of Escherichia coli str. K-12 substr. MG1655 (macsbio/efmviz), a genome-scale metabolic model of Escherichia coli: 68 reactions and 47 genes.

1. Enterobacterial common antigen transferase (flippase, cytoplasm to periplasm)
   Undecaprenyl-diphospho N-acetylglucosamine-N-acetylmannosaminuronate-N-acetamido-4,6-dideoxy-D-galactose [cytosol] -> Undecaprenyl-diphospho N-acetylglucosamine-N-acetylmannosaminuronate-N-acetamido-4,6-dideoxy-D-galactose [periplasm]
   Genes: wzxE

2. Enterobacterial common antigen polymerase (periplasm)
   2 Undecaprenyl-diphospho N-acetylglucosamine-N-acetylmannosaminuronate-N-acetamido-4,6-dideoxy-D-galactose -> (enterobacterial common antigen)x2 undecaprenyl-diphosphate + H+ + Undecaprenyl diphosphate  (periplasm)
   Genes: wzyE and wzzE

3. Enterobacterial common antigen polymerase (periplasm)
   (enterobacterial common antigen)x2 undecaprenyl-diphosphate + Undecaprenyl-diphospho N-acetylglucosamine-N-acetylmannosaminuronate-N-acetamido-4,6-dideoxy-D-galactose -> (enterobacterial common antigen)x3 undecaprenyl-diphosphate + H+ + Undecaprenyl diphosphate  (periplasm)
   Genes: wzyE and wzzE

4. Enterobacterial common antigen polymerase (periplasm)
   (enterobacterial common antigen)x3 undecaprenyl-diphosphate + Undecaprenyl-diphospho N-acetylglucosamine-N-acetylmannosaminuronate-N-acetamido-4,6-dideoxy-D-galactose -> (enterobacterial common antigen)x4 undecaprenyl-diphosphate + H+ + Undecaprenyl diphosphate  (periplasm)
   Genes: wzyE and wzzE

5. Enterobacterial common antigen (x4) O-antigen ligase (periplasm)
   Core oligosaccharide lipid A + (enterobacterial common antigen)x4 undecaprenyl-diphosphate -> (enterobacterial common antigen)x4 core oligosaccharide lipid A + H+ + Undecaprenyl diphosphate  (periplasm)
   Genes: waaL

6. Enterobacterial common antigen (x4) core oligosaccharide lipid A transport (periplasm to extracellular)
   (enterobacterial common antigen)x4 core oligosaccharide lipid A [periplasm] -> (enterobacterial common antigen)x4 core oligosaccharide lipid A [extracellular space]

7. 3-deoxy -D-manno-octulosonic -acid 8-phosphate synthase, EC 2.5.1.55
   D-Arabinose 5-phosphate + H2O + Phosphoenolpyruvate -> 3-Deoxy-D-manno-octulosonate 8-phosphate + Phosphate  (cytosol)
   Genes: kdsA

8. 3-deoxy-manno-octulosonate-8-phosphatase, EC 3.1.3.45
   H2O + 3-Deoxy-D-manno-octulosonate 8-phosphate -> 3-Deoxy-D-manno-2-octulosonate + Phosphate  (cytosol)
   Genes: kdsC

9. 3-deoxy-manno-octulosonate cytidylyltransferase, EC 2.7.7.38
   CTP + 3-Deoxy-D-manno-2-octulosonate -> CMP-3-deoxy-D-manno-octulosonate + Diphosphate  (cytosol)
   Genes: kdsB

10. 3-deoxy-D-manno-octulosonic acid transferase, EC 2.4.99.12
   CMP-3-deoxy-D-manno-octulosonate + 2,3,2'3'-Tetrakis(beta-hydroxymyristoyl)-D-glucosaminyl-1,6-beta-D-glucosamine 1,4'-bisphosphate -> CMP + H+ + KDO-lipid IV(A)  (cytosol)
   Genes: waaA

11. 3-deoxy-D-manno-octulosonic acid transferase, EC 2.4.99.13
   CMP-3-deoxy-D-manno-octulosonate + KDO-lipid IV(A) -> CMP + H+ + KDO(2)-lipid IV(A)  (cytosol)
   Genes: waaA

12. Endotoxin Synthesis (lauroyl transferase), EC 2.3.1.241
   Dodecanoyl-ACP (n-C12:0ACP) + KDO(2)-lipid IV(A) -> Acyl carrier protein + KDO(2)-lipid IV(A) with laurate  (cytosol)
   Genes: lpxL

13. UDP-N-acetylglucosamine acyltransferase, EC 2.3.1.129
   (R)-3-Hydroxytetradecanoyl-[acyl-carrier protein] + UDP-N-acetyl-D-glucosamine <-> Acyl carrier protein + UDP-3-O-(3-hydroxytetradecanoyl)-N-acetylglucosamine  (cytosol)
   Genes: acpP and lpxA

14. UDP-3-O-acetylglucosamine deacetylase, EC 3.5.1.108
   H2O + UDP-3-O-(3-hydroxytetradecanoyl)-N-acetylglucosamine -> Acetate + UDP-3-O-(3-hydroxytetradecanoyl)-D-glucosamine  (cytosol)
   Genes: lpxC

15. UDP-3-O-(3-hydroxymyristoyl)glucosamine acyltransferase, EC 2.3.1.191
   (R)-3-Hydroxytetradecanoyl-[acyl-carrier protein] + UDP-3-O-(3-hydroxytetradecanoyl)-D-glucosamine -> Acyl carrier protein + H+ + UDP-2,3-bis(3-hydroxytetradecanoyl)glucosamine  (cytosol)
   Genes: lpxD

16. Lipid A disaccaride synthase, EC 2.4.1.182
   2,3-Bis(3-hydroxytetradecanoyl)-beta-D-glucosaminyl 1-phosphate + UDP-2,3-bis(3-hydroxytetradecanoyl)glucosamine -> H+ + Lipid A Disaccharide + UDP  (cytosol)
   Genes: lpxB

17. Tetraacyldisaccharide 4'kinase, EC 2.7.1.130
   ATP + Lipid A Disaccharide -> ADP + H+ + 2,3,2'3'-Tetrakis(beta-hydroxymyristoyl)-D-glucosaminyl-1,6-beta-D-glucosamine 1,4'-bisphosphate  (cytosol)
   Genes: lpxK

18. UDP-sugar hydrolase, EC 3.6.1.54
   H2O + UDP-2,3-bis(3-hydroxytetradecanoyl)glucosamine -> 2 H+ + 2,3-Bis(3-hydroxytetradecanoyl)-beta-D-glucosaminyl 1-phosphate + UMP  (cytosol)
   Genes: lpxH

19. Endotoxin Synthesis (myristoyl transferase), EC 2.3.1.243
   KDO(2)-lipid IV(A) with laurate + Myristoyl-ACP (n-C14:0ACP) -> Acyl carrier protein + KDO(2)-lipid (A)  (cytosol)
   Genes: lpxM

20. Heptosyltransferase I (LPS core synthesis), EC 2.4.-.-
   ADP-L-glycero-D-manno-heptose + KDO(2)-lipid (A) -> ADP + H+ + Heptosyl-kdo2-lipidA  (cytosol)
   Genes: waaC

21. Heptosyltransferase II (LPS core synthesis), EC 2
   ADP-L-glycero-D-manno-heptose + Heptosyl-kdo2-lipidA -> ADP + H+ + Heptosyl-heptosyl-kdo2-lipidA  (cytosol)
   Genes: waaF

22. LPS heptose kinase I (LPS core synthesis)
   ATP + Heptosyl-heptosyl-kdo2-lipidA -> ADP + H+ + Phospho-heptosyl-heptosyl-kdo2-lipidA  (cytosol)
   Genes: waaP

23. Heptosyltransferase III (LPS core synthesis)
   ADP-L-glycero-D-manno-heptose + Phospho-heptosyl-heptosyl-kdo2-lipidA -> ADP + H+ + Heptosyl-phospho-heptosyl-heptosyl-kdo2-lipidA  (cytosol)
   Genes: waaQ

24. LPS heptose kinase II (LPS core synthesis)
   ATP + Heptosyl-phospho-heptosyl-heptosyl-kdo2-lipidA -> ADP + H+ + Phospho-heptosyl-phospho-heptosyl-heptosyl-kdo2-lipidA  (cytosol)
   Genes: waaY

25. 3-deoxy-D-manno-octulosonic acid transferase III (LPS core biosynthesis)
   CMP-3-deoxy-D-manno-octulosonate + Phospho-heptosyl-phospho-heptosyl-heptosyl-kdo2-lipidA -> CMP + H+ + Kdo-phospho-heptosyl-phospho-heptosyl-heptosyl-kdo2-lipidA  (cytosol)
   Genes: waaZ

26. Rhamnosyltransferase I (LPS core biosynthesis)
   DTDP-L-rhamnose + Kdo-phospho-heptosyl-phospho-heptosyl-heptosyl-kdo2-lipidA -> DTDP + H+ + Inner core oligosaccharide lipid A (E coli)  (cytosol)
   Genes: waaS

27. Glucosyltransferase I (LPS core synthesis)
   Inner core oligosaccharide lipid A (E coli) + UDPglucose -> Glucosyl-inner core oligosaccharide lipid A + H+ + UDP  (cytosol)
   Genes: waaG

28. Galactosyltransferase I (LPS core synthesis)
   Glucosyl-inner core oligosaccharide lipid A + UDPglucose -> Galactosyl-glucosyl-inner core oligosaccharide lipid A + H+ + UDP  (cytosol)
   Genes: waaB

29. Glucosyltransferase II (LPS core synthesis)
   Galactosyl-glucosyl-inner core oligosaccharide lipid A + UDPglucose -> Glucosyl-galactosyl-glucosyl-inner core oligosaccharide lipid A + H+ + UDP  (cytosol)
   Genes: waaO

30. Glucosyltransferase III (LPS core synthesis)
   Glucosyl-galactosyl-glucosyl-inner core oligosaccharide lipid A + UDPglucose -> Glucosyl-glucosyl-galactosyl-glucosyl-inner core oligosaccharide lipid A + H+ + UDP  (cytosol)
   Genes: waaJ

31. Heptosyltransferase IV (LPS core synthesis), EC 2.4.1.56
   ADP-L-glycero-D-manno-heptose + Glucosyl-glucosyl-galactosyl-glucosyl-inner core oligosaccharide lipid A -> ADP + Core oligosaccharide lipid A + H+  (cytosol)
   Genes: waaU

32. Core oligosaccharide lipid A transport via ABC system (periplasm)
   ATP [cytosol] + Core oligosaccharide lipid A [cytosol] + H2O [cytosol] -> ADP [cytosol] + Core oligosaccharide lipid A [periplasm] + H+ [cytosol] + Phosphate [cytosol]
   Genes: msbA

33. Core oligosaccharide lipid A transport via vector (periplasm to extracellular)
   Core oligosaccharide lipid A [periplasm] -> Core oligosaccharide lipid A [extracellular space]

34. Core oligosaccharide lipid A:hexadecanoate transferase (n-C16:0) (extracellular membrane)
   Core oligosaccharide lipid A + H+ + Hexadecanoate (n-C16:0) -> H2O + Hepta-acylated core oligosaccharide lipid A (E. coli)  (extracellular space)
   Genes: pagP

35. 4-amino-4-deoxy-L-arabinotransferase (LPS lipid A modification, periplasmic face of membrane))
   Core oligosaccharide lipid A + Undecaprenyl phosphate-4-amino-4-deoxy-L-arabinose -> 4-Amino-4-deoxy-L-arabinose modified core oligosaccharide lipid A + Undecaprenyl phosphate  (periplasm)
   Genes: arnT

36. Arabinose modified core oligosaccharide lipid A transport via vector (periplasm to extracellular)
   4-Amino-4-deoxy-L-arabinose modified core oligosaccharide lipid A [periplasm] -> 4-Amino-4-deoxy-L-arabinose modified core oligosaccharide lipid A [extracellular space]

37. Undecaprenyl phosphate transport (cytoplasm to periplasm)
   Undecaprenyl phosphate [periplasm] -> Undecaprenyl phosphate [cytosol]

38. Undecaprenyl phosphate-L-Ara4FN transferase
   Undecaprenyl phosphate + Uridine 5''-diphospho-{beta}-4-deoxy-4-formamido-L-arabinose -> Undecaprenyl phosphate-4-amino-4-formyl-L-arabinose + UDP  (cytosol)
   Genes: arnC

39. Undecaprenyl phosphate-L-Ara4FN formylase
   H2O + Undecaprenyl phosphate-4-amino-4-formyl-L-arabinose -> Formate + Undecaprenyl phosphate-4-amino-4-deoxy-L-arabinose  (cytosol)

40. Transport (cytoplasm to periplasm)
   Undecaprenyl phosphate-4-amino-4-deoxy-L-arabinose [cytosol] -> Undecaprenyl phosphate-4-amino-4-deoxy-L-arabinose [periplasm]

41. O16 anitgen (x4) ligase (periplasm)
   Core oligosaccharide lipid A + (O16 antigen)x4 undecaprenyl diphosphate -> H+ + (O16 antigen)x4 core oligosaccharide lipid A + Undecaprenyl diphosphate  (periplasm)
   Genes: waaL

42. O16 antigen (x4) core oligosaccharide lipid A transport (periplasm to extracellular)
   (O16 antigen)x4 core oligosaccharide lipid A [periplasm] -> (O16 antigen)x4 core oligosaccharide lipid A [extracellular space]

43. Lipid A transport via ABC system (periplasm)
   ATP [cytosol] + H2O [cytosol] + KDO(2)-lipid (A) [cytosol] -> ADP [cytosol] + H+ [cytosol] + KDO(2)-lipid (A) [periplasm] + Phosphate [cytosol]
   Genes: msbA

44. Lipid A transport via vector (periplasm to extracellular)
   KDO(2)-lipid (A) [periplasm] -> KDO(2)-lipid (A) [extracellular space]

45. Lipid A:hexadecanoate transferase (n-C16:0) (extracellular membrane)
   H+ + Hexadecanoate (n-C16:0) + KDO(2)-lipid (A) -> H2O + Hepta-acylated KDO(2)-lipid (A)  (extracellular space)
   Genes: pagP

46. Phosphoethanolamine transferase (c-C16:1)
   KDO(2)-lipid (A) + Phosphatidylethanolamine (dihexadec-9enoyl, n-C16:1) -> 1,2-Diacyl-sn-glycerol (dihexadec-9-enoyl, n-C16:1) + Phosphoethanolamine KDO(2)-lipid (A)  (periplasm)
   Genes: eptB

47. Phosphoethanolamine lipid A transport via vector (periplasm to extracellular)
   Phosphoethanolamine KDO(2)-lipid (A) [periplasm] -> Phosphoethanolamine KDO(2)-lipid (A) [extracellular space]

48. Phosphoethanolamine transferase (c-C16:1)
   KDO(2)-lipid (A) + Phosphatidylethanolamine (dioctadec-11-enoyl, n-C18:1) -> 1,2-Diacyl-sn-glycerol (dioctadec-11-enoyl, n-C18:1) + Phosphoethanolamine KDO(2)-lipid (A)  (periplasm)
   Genes: eptB

49. Endotoxin Synthesis (palmitoleoyl ACP)
   Cis-hexadec-9-enoyl-[acyl-carrier protein] (n-C16:1) + KDO(2)-lipid IV(A) -> Acyl carrier protein + KDO(2)-lipid IV(A) with palmitoleoyl  (cytosol)
   Genes: lpxP

50. Endotoxin Synthesis (myristoyl transferase)
   KDO(2)-lipid IV(A) with palmitoleoyl + Myristoyl-ACP (n-C14:0ACP) -> Acyl carrier protein + Cold adapted KDO(2)-lipid (A)  (cytosol)
   Genes: lpxM

51. Lipid (cold) A transport via ABC system (periplasm)
   ATP [cytosol] + H2O [cytosol] + Cold adapted KDO(2)-lipid (A) [cytosol] -> ADP [cytosol] + H+ [cytosol] + Cold adapted KDO(2)-lipid (A) [periplasm] + Phosphate [cytosol]
   Genes: msbA

52. Cold lipid A transport via vector (periplasm to extracellular)
   Cold adapted KDO(2)-lipid (A) [periplasm] -> Cold adapted KDO(2)-lipid (A) [extracellular space]

53. Rhamanosyl-N-acetylglucosamyl-undecaprenyl diphosphate O-acetyltransferase (LPS O16 antigen biosynthesis)
   Acetyl-CoA + Rhamanosyl-N-acetylglucosamyl-undecaprenyl diphosphate -> O-acetyl-rhamanosyl-N-acetylglucosamyl-undecaprenyl diphosphate + CoA  (cytosol)
   Genes: wbbJ

54. Glucosyltransferase I (LPS O16 antigen biosynthesis)
   O-acetyl-rhamanosyl-N-acetylglucosamyl-undecaprenyl diphosphate + UDPglucose -> Glucosyl-O-acetyl-rhamanosyl-N-acetylglucosamyl-undecaprenyl diphosphate + H+ + UDP  (cytosol)
   Genes: wbbK

55. Galactofuranosyltransferase (LPS O16 antigen biosynthesis)
   Glucosyl-O-acetyl-rhamanosyl-N-acetylglucosamyl-undecaprenyl diphosphate + UDP-D-galacto-1,4-furanose -> Galactofuranosyl-glucosyl-O-acetyl-rhamanosyl-N-acetylglucosamyl-undecaprenyl diphosphate + H+ + UDP  (cytosol)
   Genes: wbbI

56. Glucosyltransferase II (LPS O16 antigen biosynthesis)
   Galactofuranosyl-glucosyl-O-acetyl-rhamanosyl-N-acetylglucosamyl-undecaprenyl diphosphate + UDPglucose -> H+ + O16 antigen undecaprenyl diphosphate + UDP  (cytosol)

57. O16 antigen (flippase, cytoplasm to periplasm)
   O16 antigen undecaprenyl diphosphate [cytosol] -> O16 antigen undecaprenyl diphosphate [periplasm]
   Genes: rfbX

58. O16 antigen polymerase (periplasm)
   2 O16 antigen undecaprenyl diphosphate -> H+ + (O16 antigen)x2 undecaprenyl diphosphate + Undecaprenyl diphosphate  (periplasm)
   Genes: wbbH and wzzB

59. O16 antigen polymerase (periplasm)
   (O16 antigen)x2 undecaprenyl diphosphate + O16 antigen undecaprenyl diphosphate -> H+ + (O16 antigen)x3 undecaprenyl diphosphate + Undecaprenyl diphosphate  (periplasm)
   Genes: wbbH and wzzB

60. O16 antigen polymerase (periplasm)
   (O16 antigen)x3 undecaprenyl diphosphate + O16 antigen undecaprenyl diphosphate -> H+ + (O16 antigen)x4 undecaprenyl diphosphate + Undecaprenyl diphosphate  (periplasm)
   Genes: wbbH and wzzB

61. Sedoheptulose 7-phosphate isomerase, EC 5.3.1.28
   Sedoheptulose 7-phosphate -> D-Glycero-D-manno-heptose 7-phosphate  (cytosol)
   Genes: gmhA

62. D-glycero-D-manno-heptose 7-phosphate kinase
   ATP + D-Glycero-D-manno-heptose 7-phosphate -> ADP + D-Glycero-D-manno-heptose 1,7-bisphosphate + H+  (cytosol)
   Genes: hldE

63. D-glycero-D-manno-heptose 1,7-bisphosphate phosphatase
   D-Glycero-D-manno-heptose 1,7-bisphosphate + H2O -> D-Glycero-D-manno-heptose 1-phosphate + Phosphate  (cytosol)
   Genes: gmhB

64. D-glycero-D-manno-hepose 1-phosphate adenyltransferase, EC 2.7.7.70
   ATP + D-Glycero-D-manno-heptose 1-phosphate + H+ -> ADP-D-glycero-D-manno-heptose + Diphosphate  (cytosol)
   Genes: hldE

65. ADP-D-glycero-D-manno-heptose epimerase, EC 5.1.3.20
   ADP-D-glycero-D-manno-heptose -> ADP-L-glycero-D-manno-heptose  (cytosol)
   Genes: rfaD

66. UDP-glucuronate C-4'' decarboxylase, EC 1.1.1.305
   NAD+ + UDP-D-glucuronate -> CO2 + NADH + UDP-4-keto-pyranose  (cytosol)
   Genes: arnA

67. UDP-4''-ketopentose:UDP-4-amino-4-deoxy-L-arabinose aminotransferase, EC 2.6.1.87
   L-Glutamate + UDP-4-keto-pyranose <-> 2-Oxoglutarate + Uridine 5''-diphospho-{beta}-4-deoxy-4-amino-L-arabinose  (cytosol)
   Genes: arnB

68. UDP-L-Ara4N formyltransferase, EC 2.1.2.13
   10-Formyltetrahydrofolate + Uridine 5''-diphospho-{beta}-4-deoxy-4-amino-L-arabinose -> H+ + 5,6,7,8-Tetrahydrofolate + Uridine 5''-diphospho-{beta}-4-deoxy-4-formamido-L-arabinose  (cytosol)
   Genes: arnA

Subsystem: Lipopolysaccharide Biosynthesis / Recycling